One subsystem of SRR9220024.asm1 (Gibbons-Lab/2021_microbiome_course_data), a genome-scale metabolic model of an organism or community that the file does not name: 5 reactions and 3 genes.
The model file names no subsystems; reactions are grouped by the subsystem or pathway that their identifiers have in BiGG, VMH, KEGG or MetaCyc, so a group may be only a fragment of its pathway.

- L-Glutamate + 3-(Imidazol-4-yl)-2-oxopropyl phosphate => 2-Oxoglutarate + L-Histidinol phosphate in the cytosol. Histidinol-phosphate transaminase (EC 2.6.1.9), encoded by k141_55_20. Rhea 23744, 23745; KEGG R03243; MetaNetX MNXR95852.
- ATP + Alpha-D-Ribose 5-phosphate <=> AMP + H+ + 5-Phospho-alpha-D-ribose 1-diphosphate in the cytosol. Phosphoribosylpyrophosphate synthetase (EC 2.7.6.1), encoded by k141_55_4 or k141_8_38. MetaNetX MNXR103215.
- ATP + 5-Phospho-alpha-D-ribose 1-diphosphate => Diphosphate + 1-(5-Phosphoribosyl)-ATP in the cytosol. ATP phosphoribosyltransferase (EC 2.4.2.17), no gene assigned. Rhea 18473, 18474; KEGG R01071; MetaNetX MNXR96132.
- H2O + L-Histidinol + 2 NAD+ => 3 H+ + L-Histidine + 2 NADH in the cytosol. Histidinol dehydrogenase, cytosol (EC 1.1.1.23), no gene assigned. Rhea 20641, 20642; KEGG R01158; MetaNetX MNXR100587.
- 1-(5-Phosphoribosyl)-5-[(5-phosphoribosylamino)methylideneamino]imidazole-4-carboxamide <=> 5-[(5-phospho-1-deoxyribulos-1-ylamino)methylideneamino]-1-(5-phosphoribosyl)imidazole-4-carboxamide in the cytosol. 1-(5-phosphoribosyl)-5-[(5-phosphoribosylamino)methylideneamino)imidazole-4-carboxamide isomerase (EC 5.3.1.16), no gene assigned. Rhea 15469, 15470; KEGG R04640; MetaNetX MNXR103169.

Subsystem: Histidine metabolism